Pathway: Metabolic pathways - Corynebacterium glutamicum SCgG2 (part 1 of 7)
KEGG pathway cgg01100
Organism: Corynebacterium glutamicum SCgG2 (Prokaryotes > Bacteria > Actinomycetota > Corynebacterium)
Derived from the reference map by orthology, which does not show that the pathway is active here.
Class: Pathway map

Fatty acid biosynthesis, elongation (module M00083, complete in this genome):
Step 1: Acetyl-[acyl-carrier protein] + Malonyl-[acyl-carrier protein] <=> Acetoacetyl-[acp]. Acetyl-[acyl-carrier protein] + Malonyl-[acyl-carrier protein] <=> Acetoacetyl-[acp] + CO2 + Acyl-carrier protein (R04355, EC 2.3.1.-). Catalysed by fatty acid synthase, bacteria type: C629_05095, C629_12270.
Step 2: Acetoacetyl-[acp] <=> (3R)-3-Hydroxybutanoyl-[acyl-carrier protein]. (3R)-3-Hydroxybutanoyl-[acyl-carrier protein] + NADP+ <=> Acetoacetyl-[acp] + NADPH + H+ (R04533, EC 1.1.1.100, 2.3.1.-). Catalysed by 3-oxoacyl-[acyl-carrier protein] reductase: fabG (C629_04410), C629_11740, fabG (C629_15090), C629_15120; fatty acid synthase, bacteria type: C629_05095, C629_12270.
Step 3: (3R)-3-Hydroxybutanoyl-[acyl-carrier protein] <=> But-2-enoyl-[acyl-carrier protein]. (3R)-3-Hydroxybutanoyl-[acyl-carrier protein] <=> But-2-enoyl-[acyl-carrier protein] + H2O (R04428, EC 2.3.1.-). Catalysed by fatty acid synthase, bacteria type: C629_05095, C629_12270.
Step 4: But-2-enoyl-[acyl-carrier protein] <=> Butyryl-[acp]. Butyryl-[acp] + NAD+ <=> But-2-enoyl-[acyl-carrier protein] + NADH + H+ (R04429, EC 2.3.1.-). Catalysed by fatty acid synthase, bacteria type: C629_05095, C629_12270.
Step 5: Butyryl-[acp] + Malonyl-[acyl-carrier protein] <=> 3-Oxohexanoyl-[acp]. Butyryl-[acp] + Malonyl-[acyl-carrier protein] <=> 3-Oxohexanoyl-[acp] + CO2 + Acyl-carrier protein (R04952, EC 2.3.1.-). Catalysed by fatty acid synthase, bacteria type: C629_05095, C629_12270.
Step 6: 3-Oxohexanoyl-[acp] <=> (3R)-3-Hydroxyhexanoyl-[acyl-carrier protein]. (3R)-3-Hydroxyhexanoyl-[acyl-carrier protein] + NADP+ <=> 3-Oxohexanoyl-[acp] + NADPH + H+ (R04953, EC 1.1.1.100, 2.3.1.-). Catalysed by 3-oxoacyl-[acyl-carrier protein] reductase: fabG, C629_11740, C629_15120; fatty acid synthase, bacteria type: C629_05095, C629_12270.
Step 7: (3R)-3-Hydroxyhexanoyl-[acyl-carrier protein] <=> trans-Hex-2-enoyl-[acp]. (3R)-3-Hydroxyhexanoyl-[acyl-carrier protein] <=> trans-Hex-2-enoyl-[acp] + H2O (R04954, EC 2.3.1.-). Catalysed by fatty acid synthase, bacteria type: C629_05095, C629_12270.
Step 8: trans-Hex-2-enoyl-[acp] <=> Hexanoyl-[acp]. Hexanoyl-[acp] + NAD+ <=> trans-Hex-2-enoyl-[acp] + NADH + H+ (R04955, EC 2.3.1.-). Catalysed by fatty acid synthase, bacteria type: C629_05095, C629_12270.
Step 9: Hexanoyl-[acp] + Malonyl-[acyl-carrier protein] <=> 3-Oxooctanoyl-[acp]. Hexanoyl-[acp] + Malonyl-[acyl-carrier protein] <=> 3-Oxooctanoyl-[acp] + CO2 + Acyl-carrier protein (R04957, EC 2.3.1.-). Catalysed by fatty acid synthase, bacteria type: C629_05095, C629_12270.
Step 10: 3-Oxooctanoyl-[acp] <=> (3R)-3-Hydroxyoctanoyl-[acyl-carrier protein]. (3R)-3-Hydroxyoctanoyl-[acyl-carrier protein] + NADP+ <=> 3-Oxooctanoyl-[acp] + NADPH + H+ (R04536, EC 1.1.1.100, 2.3.1.-). Catalysed by 3-oxoacyl-[acyl-carrier protein] reductase: fabG, C629_11740, C629_15120; fatty acid synthase, bacteria type: C629_05095, C629_12270.
Step 11: (3R)-3-Hydroxyoctanoyl-[acyl-carrier protein] <=> trans-Oct-2-enoyl-[acp]. (3R)-3-Hydroxyoctanoyl-[acyl-carrier protein] <=> trans-Oct-2-enoyl-[acp] + H2O (R04537, EC 2.3.1.-). Catalysed by fatty acid synthase, bacteria type: C629_05095, C629_12270.
Step 12: trans-Oct-2-enoyl-[acp] <=> Octanoyl-[acp]. Octanoyl-[acp] + NAD+ <=> trans-Oct-2-enoyl-[acp] + NADH + H+ (R04958, EC 2.3.1.-). Catalysed by fatty acid synthase, bacteria type: C629_05095, C629_12270.
Step 13: Octanoyl-[acp] + Malonyl-[acyl-carrier protein] <=> 3-Oxodecanoyl-[acp]. Octanoyl-[acp] + Malonyl-[acyl-carrier protein] <=> 3-Oxodecanoyl-[acp] + CO2 + Acyl-carrier protein (R04960, EC 2.3.1.-). Catalysed by fatty acid synthase, bacteria type: C629_05095, C629_12270.
Step 14: 3-Oxodecanoyl-[acp] <=> (3R)-3-Hydroxydecanoyl-[acyl-carrier protein]. (3R)-3-Hydroxydecanoyl-[acyl-carrier protein] + NADP+ <=> 3-Oxodecanoyl-[acp] + NADPH (R04534, EC 1.1.1.100, 2.3.1.-). Catalysed by 3-oxoacyl-[acyl-carrier protein] reductase: fabG, C629_11740, C629_15120; fatty acid synthase, bacteria type: C629_05095, C629_12270.
Step 15: (3R)-3-Hydroxydecanoyl-[acyl-carrier protein] <=> trans-Dec-2-enoyl-[acp]. (3R)-3-Hydroxydecanoyl-[acyl-carrier protein] <=> trans-Dec-2-enoyl-[acp] + H2O (R04535, EC 2.3.1.-). Catalysed by fatty acid synthase, bacteria type: C629_05095, C629_12270.
Step 16: trans-Dec-2-enoyl-[acp] <=> Decanoyl-[acp]. Decanoyl-[acp] + NAD+ <=> trans-Dec-2-enoyl-[acp] + NADH + H+ (R04961, EC 2.3.1.-). Catalysed by fatty acid synthase, bacteria type: C629_05095, C629_12270.
Step 17: Decanoyl-[acp] + Malonyl-[acyl-carrier protein] <=> 3-Oxododecanoyl-[acp]. Decanoyl-[acp] + Malonyl-[acyl-carrier protein] <=> 3-Oxododecanoyl-[acp] + CO2 + Acyl-carrier protein (R04963, EC 2.3.1.-). Catalysed by fatty acid synthase, bacteria type: C629_05095, C629_12270.
Step 18: 3-Oxododecanoyl-[acp] <=> (3R)-3-Hydroxydodecanoyl-[acyl-carrier protein]. (3R)-3-Hydroxydodecanoyl-[acyl-carrier protein] + NADP+ <=> 3-Oxododecanoyl-[acp] + NADPH + H+ (R04964, EC 1.1.1.100, 2.3.1.-). Catalysed by 3-oxoacyl-[acyl-carrier protein] reductase: fabG, C629_11740, C629_15120; fatty acid synthase, bacteria type: C629_05095, C629_12270.
Step 19: (3R)-3-Hydroxydodecanoyl-[acyl-carrier protein] <=> trans-Dodec-2-enoyl-[acp]. (3R)-3-Hydroxydodecanoyl-[acyl-carrier protein] <=> trans-Dodec-2-enoyl-[acp] + H2O (R04965, EC 2.3.1.-). Catalysed by fatty acid synthase, bacteria type: C629_05095, C629_12270.
Step 20: trans-Dodec-2-enoyl-[acp] <=> Dodecanoyl-[acyl-carrier protein]. Dodecanoyl-[acyl-carrier protein] + NAD+ <=> trans-Dodec-2-enoyl-[acp] + NADH + H+ (R04724, EC 2.3.1.-). Catalysed by fatty acid synthase, bacteria type: C629_05095, C629_12270.
Step 21: Dodecanoyl-[acyl-carrier protein] + Malonyl-[acyl-carrier protein] <=> 3-Oxotetradecanoyl-[acp]. Dodecanoyl-[acyl-carrier protein] + Malonyl-[acyl-carrier protein] <=> 3-Oxotetradecanoyl-[acp] + CO2 + Acyl-carrier protein (R04726, EC 2.3.1.-). Catalysed by fatty acid synthase, bacteria type: C629_05095, C629_12270.
Step 22: 3-Oxotetradecanoyl-[acp] <=> (3R)-3-Hydroxytetradecanoyl-[acyl-carrier protein]. (3R)-3-Hydroxytetradecanoyl-[acyl-carrier protein] + NADP+ <=> 3-Oxotetradecanoyl-[acp] + NADPH + H+ (R04566, EC 1.1.1.100, 2.3.1.-). Catalysed by 3-oxoacyl-[acyl-carrier protein] reductase: fabG, C629_11740, C629_15120; fatty acid synthase, bacteria type: C629_05095, C629_12270.
Step 23: (3R)-3-Hydroxytetradecanoyl-[acyl-carrier protein] <=> trans-Tetradec-2-enoyl-[acp]. (3R)-3-Hydroxytetradecanoyl-[acyl-carrier protein] <=> trans-Tetradec-2-enoyl-[acp] + H2O (R04568, EC 2.3.1.-). Catalysed by fatty acid synthase, bacteria type: C629_05095, C629_12270.
Step 24: trans-Tetradec-2-enoyl-[acp] <=> Tetradecanoyl-[acp]. Tetradecanoyl-[acp] + NAD+ <=> trans-Tetradec-2-enoyl-[acp] + NADH + H+ (R04966, EC 2.3.1.-). Catalysed by fatty acid synthase, bacteria type: C629_05095, C629_12270.
Step 25: Tetradecanoyl-[acp] + Malonyl-[acyl-carrier protein] <=> 3-Oxohexadecanoyl-[acp]. Tetradecanoyl-[acp] + Malonyl-[acyl-carrier protein] <=> 3-Oxohexadecanoyl-[acp] + CO2 + Acyl-carrier protein (R04968, EC 2.3.1.-). Catalysed by fatty acid synthase, bacteria type: C629_05095, C629_12270.
Step 26: 3-Oxohexadecanoyl-[acp] <=> (3R)-3-Hydroxypalmitoyl-[acyl-carrier protein]. (3R)-3-Hydroxypalmitoyl-[acyl-carrier protein] + NADP+ <=> 3-Oxohexadecanoyl-[acp] + NADPH + H+ (R04543, EC 1.1.1.100, 2.3.1.-). Catalysed by 3-oxoacyl-[acyl-carrier protein] reductase: fabG, C629_11740, C629_15120; fatty acid synthase, bacteria type: C629_05095, C629_12270.
Step 27: (3R)-3-Hydroxypalmitoyl-[acyl-carrier protein] <=> trans-Hexadec-2-enoyl-[acp]. (3R)-3-Hydroxypalmitoyl-[acyl-carrier protein] <=> trans-Hexadec-2-enoyl-[acp] + H2O (R04544, EC 2.3.1.-). Catalysed by fatty acid synthase, bacteria type: C629_05095, C629_12270.
Step 28: trans-Hexadec-2-enoyl-[acp] <=> Hexadecanoyl-[acp]. Hexadecanoyl-[acp] + NAD+ <=> trans-Hexadec-2-enoyl-[acp] + NADH + H+ (R04969, EC 2.3.1.-). Catalysed by fatty acid synthase, bacteria type: C629_05095, C629_12270.

Citrate cycle (TCA cycle, Krebs cycle) (module M00009, complete in this genome):
Step 1: Acetyl-CoA + Oxaloacetate <=> Citrate. Citrate + CoA <=> Acetyl-CoA + H2O + Oxaloacetate (R00351, EC 2.3.3.1, 2.3.3.5). Catalysed by citrate synthase: gltA (C629_05060); 2-methylcitrate synthase: C629_04090, C629_04300.
Step 2: Citrate <=> Isocitrate. Citrate <=> cis-Aconitate + H2O (R01325, EC 4.2.1.3). Catalysed by aconitate hydratase: C629_08505. Then: Isocitrate <=> cis-Aconitate + H2O (R01900, EC 4.2.1.3). Catalysed by aconitate hydratase: C629_08505. Alternatively: Citrate <=> Isocitrate (R01324, EC 4.2.1.3). Catalysed by aconitate hydratase: C629_08505.
Step 3: Isocitrate <=> 2-Oxoglutarate. Isocitrate + NADP+ <=> Oxalosuccinate + NADPH + H+ (R01899, EC 1.1.1.42). Catalysed by isocitrate dehydrogenase: C629_04130. Then: Oxalosuccinate <=> 2-Oxoglutarate + CO2 (R00268, EC 1.1.1.42). Catalysed by isocitrate dehydrogenase: C629_04130. Alternatively: Isocitrate + NADP+ <=> 2-Oxoglutarate + CO2 + NADPH + H+ (R00267, EC 1.1.1.42). Catalysed by isocitrate dehydrogenase: C629_04130.
Step 4: 2-Oxoglutarate + Enzyme N6-(lipoyl)lysine => [Dihydrolipoyllysine-residue succinyltransferase] S-succinyldihydrolipoyllysine. 2-Oxoglutarate + Thiamin diphosphate <=> 3-Carboxy-1-hydroxypropyl-ThPP + CO2 (R00621, EC 1.2.4.2). Catalysed by multifunctional 2-oxoglutarate metabolism enzyme: kgd (C629_06485). Then: 3-Carboxy-1-hydroxypropyl-ThPP + Enzyme N6-(lipoyl)lysine <=> [Dihydrolipoyllysine-residue succinyltransferase] S-succinyldihydrolipoyllysine + Thiamin diphosphate (R03316, EC 1.2.4.2). Catalysed by multifunctional 2-oxoglutarate metabolism enzyme: kgd. Alternatively: 2-Oxoglutarate + Enzyme N6-(lipoyl)lysine <=> [Dihydrolipoyllysine-residue succinyltransferase] S-succinyldihydrolipoyllysine + CO2 (R01700, EC 1.2.4.2). Catalysed by multifunctional 2-oxoglutarate metabolism enzyme: kgd.
Step 5: [Dihydrolipoyllysine-residue succinyltransferase] S-succinyldihydrolipoyllysine => Succinyl-CoA + Enzyme N6-(dihydrolipoyl)lysine. Succinyl-CoA + Enzyme N6-(dihydrolipoyl)lysine <=> CoA + [Dihydrolipoyllysine-residue succinyltransferase] S-succinyldihydrolipoyllysine (R02570, EC 2.3.1.61). Catalysed by multifunctional 2-oxoglutarate metabolism enzyme: kgd.
Step 6: Enzyme N6-(dihydrolipoyl)lysine <=> Enzyme N6-(lipoyl)lysine. Enzyme N6-(dihydrolipoyl)lysine + NAD+ <=> Enzyme N6-(lipoyl)lysine + NADH + H+ (R07618, EC 1.8.1.4). Catalysed by dihydrolipoyl dehydrogenase: C629_02200.
Step 7: Succinyl-CoA <=> Succinate. ATP + Succinate + CoA <=> ADP + Orthophosphate + Succinyl-CoA (R00405, EC 6.2.1.5). Catalysed by succinyl-CoA synthetase alpha subunit: C629_12595; succinyl-CoA synthetase beta subunit: sucC (C629_12600). Alternatively: Succinyl-CoA + Acetate <=> Acetyl-CoA + Succinate (R10343, EC 2.8.3.18). Catalysed by succinyl-CoA:acetate CoA-transferase: C629_03090, C629_12615.
Step 8: Succinate <=> Fumarate. Quinone + Succinate <=> Hydroquinone + Fumarate (R02164, EC 1.3.5.1). Catalysed by succinate dehydrogenase flavoprotein subunit: sdhA (C629_02225); succinate dehydrogenase iron-sulfur subunit: C629_02230; succinate dehydrogenase cytochrome b subunit: C629_02220.
Step 9: Fumarate <=> (S)-Malate. (S)-Malate <=> Fumarate + H2O (R01082, EC 4.2.1.2). Catalysed by fumarate hydratase, class II: fumC (C629_05850).
Step 10: (S)-Malate <=> Oxaloacetate. (S)-Malate + NAD+ <=> Oxaloacetate + NADH + H+ (R00342, EC 1.1.1.37). Catalysed by malate dehydrogenase: C629_11565. Alternatively: (S)-Malate + Quinone <=> Oxaloacetate + Hydroquinone (R00361, EC 1.1.5.4). Catalysed by malate dehydrogenase (quinone): C629_09690.

Tetrahydrofolate biosynthesis, GTP => THF (module M00126, complete in this genome):
Step 1: GTP <=> Formamidopyrimidine nucleoside triphosphate. GTP + H2O <=> Formamidopyrimidine nucleoside triphosphate (R00428, EC 3.5.4.16). Catalysed by GTP cyclohydrolase IA: folE (C629_13235).
Step 2: Formamidopyrimidine nucleoside triphosphate <=> 2,5-Diaminopyrimidine nucleoside triphosphate. Formamidopyrimidine nucleoside triphosphate + H2O <=> 2,5-Diaminopyrimidine nucleoside triphosphate + Formate (R05046, EC 3.5.4.16). Catalysed by GTP cyclohydrolase IA: folE.
Step 3: 2,5-Diaminopyrimidine nucleoside triphosphate <=> 2,5-Diamino-6-(5'-triphosphoryl-3',4'-trihydroxy-2'-oxopentyl)-amino-4-oxopyrimidine (R05048, EC 3.5.4.16). Catalysed by GTP cyclohydrolase IA: folE.
Step 4: 2,5-Diamino-6-(5'-triphosphoryl-3',4'-trihydroxy-2'-oxopentyl)-amino-4-oxopyrimidine <=> 7,8-Dihydroneopterin 3'-triphosphate. 7,8-Dihydroneopterin 3'-triphosphate + H2O <=> 2,5-Diamino-6-(5'-triphosphoryl-3',4'-trihydroxy-2'-oxopentyl)-amino-4-oxopyrimidine (R04639, EC 3.5.4.16). Catalysed by GTP cyclohydrolase IA: folE.
Step 5: 7,8-Dihydroneopterin 3'-triphosphate <=> Dihydroneopterin phosphate. Reaction R04638. No gene is listed for this step.
Step 6: Dihydroneopterin phosphate <=> 7,8-Dihydroneopterin. Reaction R04621. No gene is listed for this step.
Alternative to steps 5-6: 7,8-Dihydroneopterin 3'-triphosphate <=> 7,8-Dihydroneopterin. 7,8-Dihydroneopterin 3'-triphosphate + 3 H2O <=> 7,8-Dihydroneopterin + 3 Orthophosphate (R04620, EC 3.1.3.1). Catalysed by alkaline phosphatase: C629_12060; alkaline phosphatase D: C629_10955.
Step 7: 7,8-Dihydroneopterin <=> 6-(Hydroxymethyl)-7,8-dihydropterin. 7,8-Dihydroneopterin <=> Glycolaldehyde + 6-(Hydroxymethyl)-7,8-dihydropterin (R03504, EC 4.1.2.25). Catalysed by 7,8-dihydroneopterin aldolase/epimerase/oxygenase: C629_13225.
Step 8: 6-(Hydroxymethyl)-7,8-dihydropterin <=> 6-Hydroxymethyl-7,8-dihydropterin diphosphate. ATP + 6-(Hydroxymethyl)-7,8-dihydropterin <=> AMP + 6-Hydroxymethyl-7,8-dihydropterin diphosphate (R03503, EC 2.7.6.3). Catalysed by 2-amino-4-hydroxy-6-hydroxymethyldihydropteridine diphosphokinase: C629_13220.
Step 9: From the product of step 7: 6-(Hydroxymethyl)-7,8-dihydropterin <=> Dihydropteroate. 6-(Hydroxymethyl)-7,8-dihydropterin + 4-Aminobenzoate <=> Dihydropteroate + H2O (R03066, EC 2.5.1.15). Catalysed by dihydropteroate synthase: C629_06395, C629_13230.
Step 10: From the product of step 8: 6-Hydroxymethyl-7,8-dihydropterin diphosphate <=> Dihydropteroate. 6-Hydroxymethyl-7,8-dihydropterin diphosphate + 4-Aminobenzoate <=> Diphosphate + Dihydropteroate (R03067, EC 2.5.1.15). Catalysed by dihydropteroate synthase: C629_06395, C629_13230.
Step 11: Dihydropteroate <=> Dihydrofolate. ATP + Dihydropteroate + L-Glutamate <=> ADP + Orthophosphate + Dihydrofolate (R02237, EC 6.3.2.12, 6.3.2.17). Catalysed by dihydrofolate synthase / folylpolyglutamate synthase: C629_11540.
Step 12: Dihydrofolate <=> Tetrahydrofolate. Tetrahydrofolate + NAD+ <=> Dihydrofolate + NADH + H+ (R00936, EC 1.5.1.3). Catalysed by dihydrofolate reductase: C629_05135. Alternatively: Tetrahydrofolate + NADP+ <=> Dihydrofolate + NADPH + H+ (R00939, EC 1.5.1.3). Catalysed by dihydrofolate reductase: C629_05135.

De novo purine biosynthesis, PRPP + glutamine => IMP (module M00048, complete in this genome):
Step 1: 5-Phospho-alpha-D-ribose 1-diphosphate + L-Glutamine <=> 5-Phosphoribosylamine. 5-Phosphoribosylamine + Diphosphate + L-Glutamate <=> L-Glutamine + 5-Phospho-alpha-D-ribose 1-diphosphate + H2O (R01072, EC 2.4.2.14). Catalysed by amidophosphoribosyltransferase: C629_12695.
Step 2: 5-Phosphoribosylamine <=> 5'-Phosphoribosylglycinamide. ATP + 5-Phosphoribosylamine + Glycine <=> ADP + Orthophosphate + 5'-Phosphoribosylglycinamide (R04144, EC 6.3.4.13). Catalysed by phosphoribosylamine---glycine ligase: C629_12775.
Step 3: 5'-Phosphoribosylglycinamide <=> 5'-Phosphoribosyl-N-formylglycinamide. 10-Formyltetrahydrofolate + 5'-Phosphoribosylglycinamide <=> Tetrahydrofolate + 5'-Phosphoribosyl-N-formylglycinamide (R04325, EC 2.1.2.2). Catalysed by phosphoribosylglycinamide formyltransferase 1: purN (C629_05220). Alternatively: Formate + ATP + 5'-Phosphoribosylglycinamide <=> ADP + Orthophosphate + 5'-Phosphoribosyl-N-formylglycinamide (R06974, EC 6.3.1.21). Catalysed by phosphoribosylglycinamide formyltransferase 2: purT (C629_13560).
Step 4: 5'-Phosphoribosyl-N-formylglycinamide <=> 2-(Formamido)-N1-(5'-phosphoribosyl)acetamidine. ATP + 5'-Phosphoribosyl-N-formylglycinamide + L-Glutamine + H2O <=> ADP + Orthophosphate + 2-(Formamido)-N1-(5'-phosphoribosyl)acetamidine + L-Glutamate (R04463, EC 6.3.5.3). Catalysed by phosphoribosylformylglycinamidine synthase subunit PurS: C629_12725; phosphoribosylformylglycinamidine synthase subunit PurQ / glutaminase: C629_12720; phosphoribosylformylglycinamidine synthase subunit PurL: C629_12715.
Step 5: 2-(Formamido)-N1-(5'-phosphoribosyl)acetamidine <=> Aminoimidazole ribotide. ATP + 2-(Formamido)-N1-(5'-phosphoribosyl)acetamidine <=> ADP + Orthophosphate + Aminoimidazole ribotide (R04208, EC 6.3.3.1). Catalysed by phosphoribosylformylglycinamidine cyclo-ligase: C629_12690.
Step 6: Aminoimidazole ribotide <=> 5-Carboxyamino-1-(5-phospho-D-ribosyl)imidazole. ATP + Aminoimidazole ribotide + HCO3- <=> ADP + Orthophosphate + 5-Carboxyamino-1-(5-phospho-D-ribosyl)imidazole (R07404, EC 6.3.4.18). Catalysed by 5-(carboxyamino)imidazole ribonucleotide synthase: C629_04375.
Step 7: 5-Carboxyamino-1-(5-phospho-D-ribosyl)imidazole <=> 1-(5-Phospho-D-ribosyl)-5-amino-4-imidazolecarboxylate (R07405, EC 5.4.99.18). Catalysed by 5-(carboxyamino)imidazole ribonucleotide mutase: C629_04390.
Step 8: 1-(5-Phospho-D-ribosyl)-5-amino-4-imidazolecarboxylate <=> 1-(5'-Phosphoribosyl)-5-amino-4-(N-succinocarboxamide)-imidazole. ATP + 1-(5-Phospho-D-ribosyl)-5-amino-4-imidazolecarboxylate + L-Aspartate <=> ADP + Orthophosphate + 1-(5'-Phosphoribosyl)-5-amino-4-(N-succinocarboxamide)-imidazole (R04591, EC 6.3.2.6). Catalysed by phosphoribosylaminoimidazole-succinocarboxamide synthase: C629_12755.
Step 9: 1-(5'-Phosphoribosyl)-5-amino-4-(N-succinocarboxamide)-imidazole <=> 1-(5'-Phosphoribosyl)-5-amino-4-imidazolecarboxamide. 1-(5'-Phosphoribosyl)-5-amino-4-(N-succinocarboxamide)-imidazole <=> Fumarate + 1-(5'-Phosphoribosyl)-5-amino-4-imidazolecarboxamide (R04559, EC 4.3.2.2). Catalysed by adenylosuccinate lyase: C629_12765.
Step 10: 1-(5'-Phosphoribosyl)-5-amino-4-imidazolecarboxamide <=> 1-(5'-Phosphoribosyl)-5-formamido-4-imidazolecarboxamide. 10-Formyltetrahydrofolate + 1-(5'-Phosphoribosyl)-5-amino-4-imidazolecarboxamide <=> Tetrahydrofolate + 1-(5'-Phosphoribosyl)-5-formamido-4-imidazolecarboxamide (R04560, EC 2.1.2.3). Catalysed by phosphoribosylaminoimidazolecarboxamide formyltransferase / IMP cyclohydrolase: purH (C629_05225).
Step 11: 1-(5'-Phosphoribosyl)-5-formamido-4-imidazolecarboxamide <=> IMP. IMP + H2O <=> 1-(5'-Phosphoribosyl)-5-formamido-4-imidazolecarboxamide (R01127, EC 3.5.4.10). Catalysed by phosphoribosylaminoimidazolecarboxamide formyltransferase / IMP cyclohydrolase: purH.

Pentose phosphate pathway (Pentose phosphate cycle) (module M00004, complete in this genome):
Step 1: beta-D-Glucose 6-phosphate <=> D-Glucono-1,5-lactone 6-phosphate. beta-D-Glucose 6-phosphate + NADP+ <=> D-Glucono-1,5-lactone 6-phosphate + NADPH + H+ (R02736, EC 1.1.1.363, 1.1.1.49). Catalysed by glucose-6-phosphate 1-dehydrogenase: C629_08655. Alternatively: beta-D-Glucose 6-phosphate + NAD+ <=> D-Glucono-1,5-lactone 6-phosphate + NADH + H+ (R10907, EC 1.1.1.363). Catalysed by glucose-6-phosphate 1-dehydrogenase: C629_08655.
Step 2: D-Glucono-1,5-lactone 6-phosphate <=> 6-Phospho-D-gluconate. D-Glucono-1,5-lactone 6-phosphate + H2O <=> 6-Phospho-D-gluconate (R02035, EC 3.1.1.31). Catalysed by 6-phosphogluconolactonase: C629_08665.
Step 3: 6-Phospho-D-gluconate <=> D-Ribulose 5-phosphate. 6-Phospho-D-gluconate + NADP+ <=> D-Ribulose 5-phosphate + CO2 + NADPH + H+ (R01528, EC 1.1.1.44). Catalysed by 6-phosphogluconate dehydrogenase: C629_08060. Alternatively: 6-Phospho-D-gluconate + NAD+ <=> D-Ribulose 5-phosphate + CO2 + NADH + H+ (R10221, EC 1.1.1.343). Catalysed by 6-phosphogluconate dehydrogenase: C629_08060.
Step 4: D-Ribulose 5-phosphate <=> D-Xylulose 5-phosphate (R01529, EC 5.1.3.1). Catalysed by ribulose-phosphate 3-epimerase: C629_08755.
Step 5: From the product of step 3: D-Ribulose 5-phosphate <=> D-Ribose 5-phosphate. D-Ribose 5-phosphate <=> D-Ribulose 5-phosphate (R01056, EC 5.3.1.6). Catalysed by ribose 5-phosphate isomerase B: C629_11850.
Step 6: D-Ribose 5-phosphate + D-Xylulose 5-phosphate <=> Sedoheptulose 7-phosphate + D-Glyceraldehyde 3-phosphate. Sedoheptulose 7-phosphate + D-Glyceraldehyde 3-phosphate <=> D-Ribose 5-phosphate + D-Xylulose 5-phosphate (R01641, EC 2.2.1.1). Catalysed by transketolase: C629_08645.
Step 7: Sedoheptulose 7-phosphate + D-Glyceraldehyde 3-phosphate <=> D-Erythrose 4-phosphate + D-Fructose 6-phosphate (R08575, EC 2.2.1.2). Catalysed by transaldolase: C629_08650.
Step 8: D-Erythrose 4-phosphate + D-Xylulose 5-phosphate <=> D-Fructose 6-phosphate + D-Glyceraldehyde 3-phosphate. D-Fructose 6-phosphate + D-Glyceraldehyde 3-phosphate <=> D-Erythrose 4-phosphate + D-Xylulose 5-phosphate (R01067, EC 2.2.1.1). Catalysed by transketolase: C629_08645.
Step 9: D-Fructose 6-phosphate <=> alpha-D-Glucose 6-phosphate. alpha-D-Glucose 6-phosphate <=> D-Fructose 6-phosphate (R13199, EC 5.3.1.9). Catalysed by glucose-6-phosphate isomerase: pgi (C629_05175).
Step 10: alpha-D-Glucose 6-phosphate <=> beta-D-Glucose 6-phosphate (R02739, EC 5.1.3.15, 5.3.1.9). Catalysed by glucose-6-phosphate 1-epimerase: C629_11315; glucose-6-phosphate isomerase: pgi.

Valine/isoleucine biosynthesis, pyruvate => valine / 2-oxobutanoate => isoleucine (module M00019, complete in this genome):
Step 1: Pyruvate <=> (S)-2-Acetolactate. (S)-2-Acetolactate + CO2 <=> 2 Pyruvate (R00226, EC 2.2.1.6). Catalysed by acetolactate synthase I/II/III large subunit: C629_07180; acetolactate synthase I/III small subunit: ilvH (C629_07185).
Step 2: (S)-2-Acetolactate <=> 3-Hydroxy-3-methyl-2-oxobutanoic acid (R05071, EC 1.1.1.86). Catalysed by ketol-acid reductoisomerase: C629_07190.
Step 3: 3-Hydroxy-3-methyl-2-oxobutanoic acid => (R)-2,3-Dihydroxy-3-methylbutanoate. (R)-2,3-Dihydroxy-3-methylbutanoate + NADP+ <=> 3-Hydroxy-3-methyl-2-oxobutanoic acid + NADPH + H+ (R04440, EC 1.1.1.86). Catalysed by ketol-acid reductoisomerase: C629_07190.
Alternative to steps 2-3: (S)-2-Acetolactate => (R)-2,3-Dihydroxy-3-methylbutanoate. (R)-2,3-Dihydroxy-3-methylbutanoate + NADP+ <=> (S)-2-Acetolactate + NADPH + H+ (R04439, EC 1.1.1.86). Catalysed by ketol-acid reductoisomerase: C629_07190.
Step 4: (R)-2,3-Dihydroxy-3-methylbutanoate <=> 3-Methyl-2-oxobutanoic acid. (R)-2,3-Dihydroxy-3-methylbutanoate <=> 3-Methyl-2-oxobutanoic acid + H2O (R04441, EC 4.2.1.9). Catalysed by dihydroxy-acid dehydratase: C629_07165.
Step 5: 3-Methyl-2-oxobutanoic acid <=> L-Valine. L-Valine + 2-Oxoglutarate <=> 3-Methyl-2-oxobutanoic acid + L-Glutamate (R01214, EC 2.6.1.42). Catalysed by branched-chain amino acid aminotransferase: C629_10680.
Step 6: New starting compound: 2-Oxobutanoate <=> (S)-2-Aceto-2-hydroxybutanoate. Pyruvate + 2-Oxobutanoate <=> (S)-2-Aceto-2-hydroxybutanoate + CO2 (R08648, EC 2.2.1.6). Catalysed by acetolactate synthase I/II/III large subunit: C629_07180; acetolactate synthase I/III small subunit: ilvH.
Step 7: (S)-2-Aceto-2-hydroxybutanoate <=> (R)-3-Hydroxy-3-methyl-2-oxopentanoate (R05069, EC 1.1.1.86). Catalysed by ketol-acid reductoisomerase: C629_07190.
Step 8: (R)-3-Hydroxy-3-methyl-2-oxopentanoate => (R)-2,3-Dihydroxy-3-methylpentanoate. (R)-2,3-Dihydroxy-3-methylpentanoate + NADP+ <=> (R)-3-Hydroxy-3-methyl-2-oxopentanoate + NADPH + H+ (R05068, EC 1.1.1.86). Catalysed by ketol-acid reductoisomerase: C629_07190.
Step 9: (R)-2,3-Dihydroxy-3-methylpentanoate <=> (S)-3-Methyl-2-oxopentanoic acid. (R)-2,3-Dihydroxy-3-methylpentanoate <=> (S)-3-Methyl-2-oxopentanoic acid + H2O (R05070, EC 4.2.1.9). Catalysed by dihydroxy-acid dehydratase: C629_07165.
Step 10: (S)-3-Methyl-2-oxopentanoic acid <=> L-Isoleucine. L-Isoleucine + 2-Oxoglutarate <=> (S)-3-Methyl-2-oxopentanoic acid + L-Glutamate (R02199, EC 2.6.1.42). Catalysed by branched-chain amino acid aminotransferase: C629_10680.

Glycolysis (Embden-Meyerhof pathway), glucose => pyruvate (module M00001, complete in this genome):
Step 1: alpha-D-Glucose <=> alpha-D-Glucose 6-phosphate. ATP + alpha-D-Glucose <=> ADP + alpha-D-Glucose 6-phosphate (R01786, EC 2.7.1.2). Catalysed by glucokinase: C629_10590, C629_13020. Alternatively: Polyphosphate + alpha-D-Glucose <=> Polyphosphate + alpha-D-Glucose 6-phosphate (R02189, EC 2.7.1.63). Catalysed by polyphosphate glucokinase: C629_09235.
Step 2: alpha-D-Glucose 6-phosphate <=> D-Fructose 6-phosphate. Reaction R13199 (pgi), as in step 9 of module M00004.
Step 3: D-Fructose 6-phosphate <=> D-Fructose 1,6-bisphosphate. ATP + D-Fructose 6-phosphate <=> ADP + D-Fructose 1,6-bisphosphate (R00756, EC 2.7.1.11). Catalysed by ATP-dependent phosphofructokinase / diphosphate-dependent phosphofructokinase: C629_07070.
Step 4: D-Fructose 1,6-bisphosphate <=> Glycerone phosphate + D-Glyceraldehyde 3-phosphate (R01068, EC 4.1.2.13). Catalysed by fructose-bisphosphate aldolase, class II: C629_13585.
Step 5: Glycerone phosphate <=> D-Glyceraldehyde 3-phosphate. D-Glyceraldehyde 3-phosphate <=> Glycerone phosphate (R01015, EC 5.3.1.1). Catalysed by triosephosphate isomerase (TIM): tpiA (C629_08695).
Step 6: D-Glyceraldehyde 3-phosphate <=> 3-Phospho-D-glyceroyl phosphate. D-Glyceraldehyde 3-phosphate + Orthophosphate + NAD+ <=> 3-Phospho-D-glyceroyl phosphate + NADH + H+ (R01061, EC 1.2.1.12). Catalysed by glyceraldehyde 3-phosphate dehydrogenase (phosphorylating): C629_05535, C629_08705.
Step 7: 3-Phospho-D-glyceroyl phosphate <=> 3-Phospho-D-glycerate. ATP + 3-Phospho-D-glycerate <=> ADP + 3-Phospho-D-glyceroyl phosphate (R01512, EC 2.7.2.3). Catalysed by phosphoglycerate kinase: pgk (C629_08700).
Step 8: 3-Phospho-D-glycerate <=> 2-Phospho-D-glycerate. 2-Phospho-D-glycerate <=> 3-Phospho-D-glycerate (R01518, EC 5.4.2.11). Catalysed by 2,3-bisphosphoglycerate-dependent phosphoglycerate mutase: gpmA (C629_02375).
Step 9: 2-Phospho-D-glycerate <=> Phosphoenolpyruvate. 2-Phospho-D-glycerate <=> Phosphoenolpyruvate + H2O (R00658, EC 4.2.1.11). Catalysed by enolase 1/2/3: eno (C629_05705).
Step 10: Phosphoenolpyruvate <=> Pyruvate. ATP + Pyruvate <=> ADP + Phosphoenolpyruvate (R00200, EC 2.7.1.40). Catalysed by pyruvate kinase: C629_10110, C629_14320.

Histidine biosynthesis, PRPP => histidine (module M00026, complete in this genome):
Step 1: 5-Phospho-alpha-D-ribose 1-diphosphate <=> 1-(5-Phospho-D-ribosyl)-ATP. 1-(5-Phospho-D-ribosyl)-ATP + Diphosphate <=> ATP + 5-Phospho-alpha-D-ribose 1-diphosphate (R01071, EC 2.4.2.17). Catalysed by ATP phosphoribosyltransferase: hisG (C629_08330).
Step 2: 1-(5-Phospho-D-ribosyl)-ATP <=> Phosphoribosyl-AMP. 1-(5-Phospho-D-ribosyl)-ATP + H2O <=> Phosphoribosyl-AMP + Diphosphate (R04035, EC 3.6.1.31). Catalysed by phosphoribosyl-ATP pyrophosphohydrolase: hisE (C629_08335).
Step 3: Phosphoribosyl-AMP <=> 5-(5-Phospho-D-ribosylaminoformimino)-1-(5-phosphoribosyl)-imidazole-4-carboxamide. Phosphoribosyl-AMP + H2O <=> 5-(5-Phospho-D-ribosylaminoformimino)-1-(5-phosphoribosyl)-imidazole-4-carboxamide (R04037, EC 3.5.4.19). Catalysed by phosphoribosyl-AMP cyclohydrolase: hisI (C629_10130).
Step 4: 5-(5-Phospho-D-ribosylaminoformimino)-1-(5-phosphoribosyl)-imidazole-4-carboxamide <=> N-(5'-Phospho-D-1'-ribulosylformimino)-5-amino-1-(5''-phospho-D-ribosyl)-4-imidazolecarboxamide (R04640, EC 5.3.1.16). Catalysed by phosphoribosyl isomerase A: C629_10145.
Step 5: N-(5'-Phospho-D-1'-ribulosylformimino)-5-amino-1-(5''-phospho-D-ribosyl)-4-imidazolecarboxamide <=> D-erythro-1-(Imidazol-4-yl)glycerol 3-phosphate. N-(5'-Phospho-D-1'-ribulosylformimino)-5-amino-1-(5''-phospho-D-ribosyl)-4-imidazolecarboxamide + L-Glutamine <=> D-erythro-1-(Imidazol-4-yl)glycerol 3-phosphate + 1-(5'-Phosphoribosyl)-5-amino-4-imidazolecarboxamide + L-Glutamate (R04558, EC 4.3.2.10). Catalysed by imidazole glycerol-phosphate synthase subunit HisF: C629_10135; imidazole glycerol-phosphate synthase subunit HisH: hisH (C629_10150).
